One subsystem of EMBL GEMs Methylovorus glucosetrophus SIP3 4, a genome-scale metabolic model of Methylovorus glucosetrophus SIP3 4: 39 reactions and 17 genes.
The model file names no subsystems; reactions are grouped by the subsystem or pathway that their identifiers have in BiGG, VMH, KEGG or MetaCyc, so a group may be only a fragment of its pathway.

1. Acetyl-CoA C-acetyltransferase, EC 2.3.1.9
   2 Acetyl-CoA ⇌ Acetoacetyl-CoA + CoA  (cytosol)

2. Acetyl-CoA C-acyltransferase (hexanoyl-CoA) (r), EC 2.3.1.9
   Acetyl-CoA + Hexanoyl-CoA (n-C6:0CoA) ⇌ 3-Oxooctanoyl-CoA + CoA  (cytosol)

3. 3-hydroxyacyl-CoA dehydrogenase (3-oxooctanoyl-CoA), EC 1.1.1.35
   3-Oxooctanoyl-CoA + H+ + NADH ⇌ (S)-3-Hydroxyoctanoyl-CoA + NAD+  (cytosol)

4. 3-hydroxyacyl-CoA dehydrogenase (3-oxooctanoyl-CoA), EC 1.1.1.35
   (S)-3-Hydroxyoctanoyl-CoA + NAD+ → 3-Oxooctanoyl-CoA + H+ + NADH  (cytosol)
   Genes: WP_015829624.1

5. Acetyl-CoA C-acyltransferase (dodecanoyl-CoA) (r), EC 2.3.1.9
   Acetyl-CoA + Dodecanoyl-CoA (n-C12:0CoA) ⇌ 3-Oxotetradecanoyl-CoA + CoA  (cytosol)

6. Acetyl-CoA carboxylase, EC 6.4.1.2
   Acetyl-CoA + ATP + Bicarbonate → ADP + H+ + Malonyl-CoA + Phosphate  (cytosol)
   Genes: WP_013440849.1 and WP_013442386.1 and WP_013442524.1 and WP_015829073.1

7. Malonyl-CoA-ACP transacylase, EC 2.3.1.86
   Acyl carrier protein + Malonyl-CoA ⇌ CoA + Malonyl-[acyl-carrier protein]  (cytosol)
   Genes: WP_015830093.1 or (WP_013442241.1 and WP_015830093.1)

8. Fatty acid biosynthesis (n-C12:0)
   Acetoacetyl-ACP + 14 H+ + 4 Malonyl-[acyl-carrier protein] + 10 NADPH → 4 Acyl carrier protein + 4 CO2 + Dodecanoyl-ACP (n-C12:0ACP) + 5 H2O + 10 NADP+  (cytosol)
   Genes: (WP_013441700.1 and WP_013442312.1 and WP_015829675.1 and WP_015830092.1) or (WP_013441700.1 and WP_013442312.1 and WP_015830092.1 and WP_041362697.1) or (WP_013442255.1 and WP_013442312.1 and WP_015829675.1 and WP_015830092.1) or (WP_013442255.1 and WP_013442312.1 and WP_015830092.1 and WP_041362697.1)

9. Acetyl-CoA ACP transacylase, EC 2.3.1.86
   Acyl carrier protein + Acetyl-CoA ⇌ Acetyl-ACP + CoA  (cytosol)
   Genes: WP_015829675.1 or WP_015830094.1 or WP_015831220.1 or WP_041362697.1 or (WP_013442241.1 and WP_015830094.1)

10. Beta-ketoacyl-ACP synthase, EC 2.3.1.86
   Acetyl-ACP + H+ + Malonyl-[acyl-carrier protein] → Acyl carrier protein + Acetoacetyl-ACP + CO2  (cytosol)
   Genes: WP_015829675.1 or WP_015829946.1 or WP_015831220.1 or WP_041362697.1

11. Fatty acid biosynthesis (n-C14:0)
   Acetoacetyl-ACP + 17 H+ + 5 Malonyl-[acyl-carrier protein] + 12 NADPH → 5 Acyl carrier protein + 5 CO2 + 6 H2O + Myristoyl-ACP (n-C14:0ACP) + 12 NADP+  (cytosol)
   Genes: (WP_013441700.1 and WP_013442312.1 and WP_015829675.1 and WP_015830092.1) or (WP_013441700.1 and WP_013442312.1 and WP_015830092.1 and WP_041362697.1) or (WP_013442255.1 and WP_013442312.1 and WP_015829675.1 and WP_015830092.1) or (WP_013442255.1 and WP_013442312.1 and WP_015830092.1 and WP_041362697.1)

12. Fatty acid biosynthesis (n-C14:1)
   Acetoacetyl-ACP + 16 H+ + 5 Malonyl-[acyl-carrier protein] + 11 NADPH → 5 Acyl carrier protein + 5 CO2 + 6 H2O + 11 NADP+ + Cis-tetradec-7-enoyl-[acyl-carrier protein] (n-C14:1)  (cytosol)
   Genes: WP_013441700.1 and WP_013442255.1 and WP_013442312.1 and WP_015829675.1 and WP_015830092.1

13. Fatty acid biosynthesis (n-C16:0)
   Acetoacetyl-ACP + 20 H+ + 6 Malonyl-[acyl-carrier protein] + 14 NADPH → 6 Acyl carrier protein + 6 CO2 + 7 H2O + 14 NADP+ + Palmitoyl-ACP (n-C16:0ACP)  (cytosol)
   Genes: (WP_013441700.1 and WP_013442312.1 and WP_015829675.1 and WP_015830092.1) or (WP_013441700.1 and WP_013442312.1 and WP_015830092.1 and WP_041362697.1) or (WP_013442255.1 and WP_013442312.1 and WP_015829675.1 and WP_015830092.1) or (WP_013442255.1 and WP_013442312.1 and WP_015830092.1 and WP_041362697.1)

14. Fatty acid biosynthesis (n-C16:1)
   Acetoacetyl-ACP + 19 H+ + 6 Malonyl-[acyl-carrier protein] + 13 NADPH → 6 Acyl carrier protein + 6 CO2 + 7 H2O + Cis-hexadec-9-enoyl-[acyl-carrier protein] (n-C16:1) + 13 NADP+  (cytosol)
   Genes: WP_013441700.1 and WP_013442255.1 and WP_013442312.1 and WP_015829675.1 and WP_015830092.1

15. Fatty acid biosynthesis (n-C18:1)
   Acetoacetyl-ACP + 22 H+ + 7 Malonyl-[acyl-carrier protein] + 15 NADPH → 7 Acyl carrier protein + 7 CO2 + 8 H2O + 15 NADP+ + Cis-octadec-11-enoyl-[acyl-carrier protein] (n-C18:1)  (cytosol)
   Genes: WP_013441700.1 and WP_013442255.1 and WP_013442312.1 and WP_015829675.1 and WP_015830092.1 and WP_041362697.1

16. 3-hydroxy-myristoyl-ACP synthesis
   Dodecanoyl-ACP (n-C12:0ACP) + 2 H+ + Malonyl-[acyl-carrier protein] + NADPH → (R)-3-Hydroxytetradecanoyl-[acyl-carrier protein] + Acyl carrier protein + CO2 + NADP+  (cytosol)
   Genes: (WP_015829675.1 and WP_015830092.1) or (WP_015830092.1 and WP_041362697.1)

17. Beta-ketoacyl-ACP synthase (2), EC 2.3.1.180
   Acetyl-CoA + H+ + Malonyl-[acyl-carrier protein] → Acetoacetyl-ACP + CO2 + CoA  (cytosol)
   Genes: WP_015830094.1 or WP_015831220.1 or WP_041362697.1

18. Malonyl-ACP decarboxylase, EC 4.1.1.87
   H+ + Malonyl-[acyl-carrier protein] → Acetyl-ACP + CO2  (cytosol)
   Genes: WP_015829675.1 or WP_015829946.1 or WP_015831220.1 or WP_041362697.1

19. Acyl-CoA dehydrogenase (hexadecanoyl-CoA), EC 1.3.99.3
   FAD + Palmitoyl-CoA (n-C16:0CoA) ⇌ FADH2 + Trans-Hexadec-2-enoyl-CoA  (cytosol)

20. 3-cis-2-trans-enoyl-CoA isomerase, EC 5.3.3.8
   Hexadecenoyl-CoA (n-C16:1CoA) ⇌ Trans-Hexadec-2-enoyl-CoA  (cytosol)
   Genes: WP_015829624.1

21. Acyl-CoA dehydrogenase (octadecanoyl-CoA)
   FAD + Stearoyl-CoA (n-C18:0CoA) ⇌ FADH2 + Trans-Octadec-2-enoyl-CoA  (cytosol)

22. 3-cis-2-trans-enoyl-CoA isomerase, EC 5.3.3.8
   Octadecenoyl-CoA (n-C18:1CoA) ⇌ Trans-Octadec-2-enoyl-CoA  (cytosol)
   Genes: WP_015829624.1

23. 3-cis-2-trans-enoyl-CoA isomerase, EC 5.3.3.8
   Tetradecenoyl-CoA (n-C14:1CoA) ⇌ Trans-Tetradec-2-enoyl-CoA  (cytosol)
   Genes: WP_015829624.1

24. 3-hydroxyacyl-CoA dehydratase (3-hydroxytetradecanoyl-CoA), EC 4.2.1.74
   (S)-3-Hydroxytetradecanoyl-CoA ⇌ H2O + Trans-Tetradec-2-enoyl-CoA  (cytosol)

25. 3-hydroxyacyl-CoA dehydratase (3-hydroxybutanoyl-CoA), EC 4.2.1.55
   (S)-3-Hydroxybutanoyl-CoA ⇌ Crotonoyl-CoA + H2O  (cytosol)

26. 3-hydroxyacyl-CoA dehydrogenase (acetoacetyl-CoA), EC 1.1.1.35
   (S)-3-Hydroxybutanoyl-CoA + NAD+ → Acetoacetyl-CoA + H+ + NADH  (cytosol)
   Genes: WP_015829624.1

27. 3-hydroxyacyl-CoA dehydrogenase (3-oxotetradecanoyl-CoA), EC 1.1.1.35
   (S)-3-Hydroxytetradecanoyl-CoA + NAD+ → 3-Oxotetradecanoyl-CoA + H+ + NADH  (cytosol)
   Genes: WP_015829624.1

28. CDP-Diacylglycerol pyrophostatase (Ecoli)
   H2O + 0.02 CDPdiacylglycerol (E coli) → CMP + 2 H+ + 0.02 Phosphatidate (E.coli)  (cytosol)

29. CDP-Diacylglycerol synthetase (Ecoli)
   CTP + H+ + 0.02 Phosphatidate (E.coli) ⇌ Diphosphate + 0.02 CDPdiacylglycerol (E coli)  (cytosol)
   Genes: WP_015830109.1

30. 3-hydroxyacyl-CoA dehydrogenase (3-oxohexanoyl-CoA), EC 1.1.1.35
   3-Oxohexanoyl-CoA + H+ + NADH ⇌ (S)-3-Hydroxyhexanoyl-CoA + NAD+  (cytosol)

31. 3-hydroxyacyl-CoA dehydrogenase (3-oxohexanoyl-CoA), EC 1.1.1.35
   (S)-3-Hydroxyhexanoyl-CoA + NAD+ → 3-Oxohexanoyl-CoA + H+ + NADH  (cytosol)
   Genes: WP_015829624.1

32. 3-hydroxyacyl-CoA dehydrogenase (3-oxodecanoyl-CoA), EC 1.1.1.35
   3-Oxodecanoyl-CoA + H+ + NADH ⇌ (S)-3-Hydroxydecanoyl-CoA + NAD+  (cytosol)

33. 3-hydroxyacyl-CoA dehydrogenase (3-oxodecanoyl-CoA), EC 1.1.1.35
   (S)-3-Hydroxydecanoyl-CoA + NAD+ → 3-Oxodecanoyl-CoA + H+ + NADH  (cytosol)
   Genes: WP_015829624.1

34. 3-hydroxyacyl-CoA dehydrogenase (3-oxododecanoyl-CoA), EC 1.1.1.35
   3-Oxododecanoyl-CoA + H+ + NADH ⇌ (S)-3-Hydroxydodecanoyl-CoA + NAD+  (cytosol)

35. 3-hydroxyacyl-CoA dehydrogenase (3-oxododecanoyl-CoA), EC 1.1.1.35
   (S)-3-Hydroxydodecanoyl-CoA + NAD+ → 3-Oxododecanoyl-CoA + H+ + NADH  (cytosol)
   Genes: WP_015829624.1

36. 3-hydroxyacyl-CoA dehydrogenase (3-oxohexadecanoyl-CoA), EC 1.1.1.35
   3-Oxohexadecanoyl-CoA + H+ + NADH ⇌ (S)-3-Hydroxyhexadecanoyl-CoA + NAD+  (cytosol)

37. 3-hydroxyacyl-CoA dehydrogenase (3-oxohexadecanoyl-CoA), EC 1.1.1.35
   (S)-3-Hydroxyhexadecanoyl-CoA + NAD+ → 3-Oxohexadecanoyl-CoA + H+ + NADH  (cytosol)
   Genes: WP_015829624.1

38. 3-hydroxyacyl-CoA dehydrogenase (3-oxooctadecanoyl-CoA), peroxisomal, EC 1.1.1.35
   3-Oxooctadecanoyl-CoA + H+ + NADH ⇌ (S)-3-Hydroxyoctadecanoyl-CoA + NAD+  (cytosol)

39. 3-hydroxyacyl-CoA dehydrogenase (3-oxooctadecanoyl-CoA), EC 1.1.1.35
   (S)-3-Hydroxyoctadecanoyl-CoA + NAD+ → 3-Oxooctadecanoyl-CoA + H+ + NADH  (cytosol)
   Genes: WP_015829624.1

Subsystem: Membrane Lipid Metabolism